Pathway: Biosynthesis of secondary metabolites - Serratia quinivorans (part 2 of 3)
KEGG pathway squ01110
Organism: Serratia quinivorans (Prokaryotes > Bacteria > Enterobacteria > Serratia)
Projected from a reference pathway through KEGG orthologs, so not all of it need apply to this organism.
Only part of this genome's gene assignments is listed here.

Ubiquinone biosynthesis, O2-independent, prokaryotes, chorismate (+ polyprenyl-PP) => ubiquinol (module M00989, partly present)
3) 4-Hydroxy-3-polyprenylbenzoate <=> 2-Polyprenylphenol. Reaction R04985 (ubiD, E4343_24130), as in step 3 of module M00117.
4) 2-Polyprenylphenol <=> 2-Polyprenyl-6-hydroxyphenol. 2-Polyprenylphenol + Prephenate + Acceptor <=> 2-Polyprenyl-6-hydroxyphenol + Phenylpyruvate + CO2 + Reduced acceptor (R13439, EC 1.97.1.15). Catalysed by 2-(all-trans-polyprenyl)phenol 6-hydroxylase (prephenate) UbiU: E4343_14120; 2-(all-trans-polyprenyl)phenol 6-hydroxylase (prephenate) UbiV: E4343_14125.
5) 2-Polyprenyl-6-hydroxyphenol <=> 2-Polyprenyl-6-methoxyphenol. Reaction R08769 (E4343_24415), as in step 5 of module M00117.
6) 2-Polyprenyl-6-methoxyphenol <=> 2-Methoxy-6-all-trans-polyprenyl-1,4-benzoquinol. 2-Polyprenyl-6-methoxyphenol + Prephenate + Acceptor <=> 2-Methoxy-6-all-trans-polyprenyl-1,4-benzoquinol + Phenylpyruvate + CO2 + Reduced acceptor (R13440, EC 1.97.1.15). Catalysed by 2-(all-trans-polyprenyl)phenol 6-hydroxylase (prephenate) UbiU: E4343_14120; 2-(all-trans-polyprenyl)phenol 6-hydroxylase (prephenate) UbiV: E4343_14125.
7) 2-Methoxy-6-all-trans-polyprenyl-1,4-benzoquinol <=> 5-Methoxy-2-methyl-3-(all-trans-polyprenyl)benzene-1,4-diol. Reaction R09737 (ubiE), as in step 7 of module M00117.
8) 5-Methoxy-2-methyl-3-(all-trans-polyprenyl)benzene-1,4-diol <=> 3-Demethylubiquinol. 5-Methoxy-2-methyl-3-(all-trans-polyprenyl)benzene-1,4-diol + Prephenate + Acceptor <=> 3-Demethylubiquinol + Phenylpyruvate + CO2 + Reduced acceptor (R13441, EC 1.97.1.15). Catalysed by 2-(all-trans-polyprenyl)phenol 6-hydroxylase (prephenate) UbiU: E4343_14120; 2-(all-trans-polyprenyl)phenol 6-hydroxylase (prephenate) UbiV: E4343_14125.
9) 3-Demethylubiquinol <=> Ubiquinol. Reaction R12657 (E4343_24415), as in step 9 of module M00117.

Lysine biosynthesis, DAP aminotransferase pathway, aspartate => lysine (module M00527, partly present)
1) L-Aspartate <=> 4-Phospho-L-aspartate. Reaction R00480 (lysC, thrA, E4343_16880), as in step 1 of module M00018.
2) 4-Phospho-L-aspartate <=> L-Aspartate 4-semialdehyde. Reaction R02291 (asd), as in step 2 of module M00018.
3) L-Aspartate 4-semialdehyde <=> (2S,4S)-4-Hydroxy-2,3,4,5-tetrahydrodipicolinate. L-Aspartate 4-semialdehyde + Pyruvate <=> (2S,4S)-4-Hydroxy-2,3,4,5-tetrahydrodipicolinate + H2O (R10147, EC 4.3.3.7). Catalysed by 4-hydroxy-tetrahydrodipicolinate synthase: dapA (E4343_05055), dapA (E4343_23135).
4) (2S,4S)-4-Hydroxy-2,3,4,5-tetrahydrodipicolinate <=> 2,3,4,5-Tetrahydrodipicolinate. 2,3,4,5-Tetrahydrodipicolinate + NAD+ + H2O <=> (2S,4S)-4-Hydroxy-2,3,4,5-tetrahydrodipicolinate + NADH + H+ (R04198, EC 1.17.1.8). Catalysed by 4-hydroxy-tetrahydrodipicolinate reductase: dapB (E4343_13055). Alternatively: 2,3,4,5-Tetrahydrodipicolinate + NADP+ + H2O <=> (2S,4S)-4-Hydroxy-2,3,4,5-tetrahydrodipicolinate + NADPH + H+ (R04199, EC 1.17.1.8). Catalysed by 4-hydroxy-tetrahydrodipicolinate reductase: dapB.
5) 2,3,4,5-Tetrahydrodipicolinate <=> LL-2,6-Diaminoheptanedioate. Reaction R07613.
6) LL-2,6-Diaminoheptanedioate <=> meso-2,6-Diaminoheptanedioate (R02735, EC 5.1.1.7). Catalysed by diaminopimelate epimerase: dapF (E4343_15360).
7) meso-2,6-Diaminoheptanedioate <=> L-Lysine. meso-2,6-Diaminoheptanedioate <=> L-Lysine + CO2 (R00451, EC 4.1.1.20). Catalysed by diaminopimelate decarboxylase: lysA (E4343_21225).

Tryptophan biosynthesis, chorismate => tryptophan (module M00023, partly present)
1) Chorismate <=> Anthranilate. Chorismate + Ammonia <=> Anthranilate + Pyruvate + H2O (R00985, EC 4.1.3.27). Catalysed by anthranilate synthase component I: E4343_02770; anthranilate synthase component II: E4343_02765. Alternatively: Chorismate + L-Glutamine <=> Anthranilate + Pyruvate + L-Glutamate (R00986, EC 4.1.3.27). Catalysed by anthranilate synthase component I: E4343_02770; anthranilate synthase component II: E4343_02765.
2) Anthranilate <=> N-(5-Phospho-D-ribosyl)anthranilate. Reaction R01073.
3) N-(5-Phospho-D-ribosyl)anthranilate <=> 1-(2-Carboxyphenylamino)-1-deoxy-D-ribulose 5-phosphate (R03509, EC 5.3.1.24). Catalysed by indole-3-glycerol phosphate synthase / phosphoribosylanthranilate isomerase: trpCF (E4343_02755).
4) 1-(2-Carboxyphenylamino)-1-deoxy-D-ribulose 5-phosphate <=> Indoleglycerol phosphate. 1-(2-Carboxyphenylamino)-1-deoxy-D-ribulose 5-phosphate <=> Indoleglycerol phosphate + CO2 + H2O (R03508, EC 4.1.1.48). Catalysed by indole-3-glycerol phosphate synthase / phosphoribosylanthranilate isomerase: trpCF.
5) Indoleglycerol phosphate <=> L-Tryptophan. L-Serine + Indoleglycerol phosphate <=> L-Tryptophan + D-Glyceraldehyde 3-phosphate + H2O (R02722, EC 4.2.1.20). Catalysed by tryptophan synthase alpha chain: trpA (E4343_02745); tryptophan synthase beta chain: trpB (E4343_02750).

Ornithine-ammonia cycle (module M00978, partly present)
1) Ammonia <=> L-Glutamine. ATP + L-Glutamate + Ammonia <=> ADP + Orthophosphate + L-Glutamine (R00253, EC 6.3.1.2). Catalysed by glutamine synthetase: E4343_16450.
2) L-Glutamine <=> Carbamoyl phosphate. 2 ATP + L-Glutamine + HCO3- + H2O <=> 2 ADP + Orthophosphate + L-Glutamate + Carbamoyl phosphate (R00575, EC 6.3.5.5). Catalysed by carbamoyl-phosphate synthase large subunit: carB (E4343_13040); carbamoyl-phosphate synthase small subunit: E4343_13045.
3) Carbamoyl phosphate <=> L-Citrulline. Carbamoyl phosphate + L-Ornithine <=> Orthophosphate + L-Citrulline (R01398, EC 2.1.3.3). Catalysed by ornithine carbamoyltransferase: argF (E4343_00055), argF (E4343_13890).
4) L-Citrulline <=> N-(L-Arginino)succinate. ATP + L-Citrulline + L-Aspartate <=> AMP + Diphosphate + N-(L-Arginino)succinate (R01954, EC 6.3.4.5). Catalysed by argininosuccinate synthase: E4343_16910.
5) N-(L-Arginino)succinate <=> L-Arginine. N-(L-Arginino)succinate <=> Fumarate + L-Arginine (R01086, EC 4.3.2.1). Catalysed by argininosuccinate lyase: argH (E4343_16915).
6) L-Arginine <=> CO2 + Ammonia. Reaction R13308.

Trehalose biosynthesis, D-glucose-1P => trehalose (module M00565, partly present)
1) D-Glucose 1-phosphate <=> ADP-glucose. ATP + D-Glucose 1-phosphate <=> Diphosphate + ADP-glucose (R00948, EC 2.7.7.27). Catalysed by glucose-1-phosphate adenylyltransferase: glgC (E4343_17530).
2) ADP-glucose <=> Amylose. ADP-glucose + Amylose <=> ADP + Amylose (R02421, EC 2.4.1.21). Catalysed by starch synthase: glgA (E4343_17535).
3) Amylose <=> Starch (R02110, EC 2.4.1.18). Catalysed by 1,4-alpha-glucan branching enzyme: glgB (E4343_17520).
4) Starch <=> Maltodextrin. Reaction R11261.
5) Maltodextrin <=> 1-alpha-D-[(1->4)-alpha-D-Glucosyl](n-1)-alpha-D-glucopyranoside. Reaction R01824.
6) 1-alpha-D-[(1->4)-alpha-D-Glucosyl](n-1)-alpha-D-glucopyranoside <=> alpha,alpha-Trehalose. Reaction R11256.

dTDP-L-Rha biosynthesis, Glc-1P => dTDP-L-Rha (module M00793, partly present)
1) D-Glucose 1-phosphate <=> dTDP-glucose. dTTP + D-Glucose 1-phosphate <=> Diphosphate + dTDP-glucose (R02328, EC 2.7.7.24). Catalysed by glucose-1-phosphate thymidylyltransferase: E4343_15460.
2) dTDP-glucose <=> dTDP-4-oxo-6-deoxy-D-glucose. dTDP-glucose <=> dTDP-4-oxo-6-deoxy-D-glucose + H2O (R06513, EC 4.2.1.46). Catalysed by dTDP-glucose 4,6-dehydratase: rffG (E4343_15465).
3) dTDP-4-oxo-6-deoxy-D-glucose <=> dTDP-4-dehydro-beta-L-rhamnose. Reaction R06514.
4) dTDP-4-dehydro-beta-L-rhamnose <=> dTDP-L-rhamnose. Reaction R02777.

Further reactions
3-Oxo-OPC8-CoA <=> OPC6-CoA. OPC6-CoA + Acetyl-CoA <=> CoA + 3-Oxo-OPC8-CoA (R07891, EC 2.3.1.16). Catalysed by acetyl-CoA acyltransferase: fadA (E4343_14960), fadI (E4343_23860).
3-Oxo-OPC6-CoA <=> OPC4-CoA. OPC4-CoA + Acetyl-CoA <=> CoA + 3-Oxo-OPC6-CoA (R07895, EC 2.3.1.16). Catalysed by acetyl-CoA acyltransferase: fadA, fadI.
3-Oxo-OPC4-CoA <=> (+)-7-Isojasmonic acid CoA. (+)-7-Isojasmonic acid CoA + Acetyl-CoA <=> CoA + 3-Oxo-OPC4-CoA (R07899, EC 2.3.1.16). Catalysed by acetyl-CoA acyltransferase: fadA, fadI.
Acetyl-CoA <=> Acetoacetyl-CoA. 2 Acetyl-CoA <=> CoA + Acetoacetyl-CoA (R00238, EC 2.3.1.16, 2.3.1.9). Catalysed by acetyl-CoA C-acetyltransferase: E4343_13690; acetyl-CoA acyltransferase: fadA, fadI.
trans-Anhydromevalonate 5-phosphate <=> Isopentenyl phosphate. trans-Anhydromevalonate 5-phosphate <=> Isopentenyl phosphate + CO2 (R12895, EC 4.1.1.126). Catalysed by flavin prenyltransferase: E4343_24130.
2-Phosphoglycolate <=> Glycolate. 2-Phosphoglycolate + H2O <=> Glycolate + Orthophosphate (R01334, EC 3.1.3.18). Catalysed by phosphoglycolate phosphatase: E4343_07650, E4343_17760.
Hydrogen peroxide <=> Oxygen. 2 Hydrogen peroxide <=> Oxygen + 2 H2O (R00009, EC 1.11.1.6). Catalysed by catalase: E4343_24375.
Glycine <=> L-Serine. 5,10-Methylenetetrahydrofolate + Glycine + H2O <=> Tetrahydrofolate + L-Serine (R00945, EC 2.1.2.1). Catalysed by glycine hydroxymethyltransferase: E4343_22545.
Hydroxypyruvate <=> D-Glycerate. D-Glycerate + NAD+ <=> Hydroxypyruvate + NADH + H+ (R01388, EC 1.1.1.81). Catalysed by glyoxylate/hydroxypyruvate/2-ketogluconate reductase: ghrB (E4343_15985); glyoxylate/hydroxypyruvate reductase: ghrA (E4343_06480).
Hydroxypyruvate <=> D-Glycerate. D-Glycerate + NADP+ <=> Hydroxypyruvate + NADPH + H+ (R01392, EC 1.1.1.79, 1.1.1.81). Catalysed by glyoxylate/hydroxypyruvate/2-ketogluconate reductase: ghrB; glyoxylate/hydroxypyruvate reductase: ghrA.
Glycine <=> Ammonia. Glycine + Tetrahydrofolate + NAD+ <=> 5,10-Methylenetetrahydrofolate + Ammonia + CO2 + NADH + H+ (R01221, EC 1.4.1.27). Catalysed by glycine cleavage system P protein (glycine dehydrogenase): gcvP (E4343_20830); dihydrolipoyl dehydrogenase: E4343_16920, lpdA (E4343_20330); glycine cleavage system T protein (aminomethyltransferase): gcvT (E4343_20820); glycine cleavage system H protein: gcvH (E4343_20825).
3,4-Dihydroxy-L-phenylalanine <=> 4,5-seco-Dopa. 3,4-Dihydroxy-L-phenylalanine + Oxygen <=> 4,5-seco-Dopa (R08836, EC 1.13.11.-). Catalysed by 4,5-DOPA dioxygenase extradiol: ygiD (E4343_19365).
D-Fructose 6-phosphate <=> D-Mannose 6-phosphate. D-Mannose 6-phosphate <=> D-Fructose 6-phosphate (R00772, EC 5.3.1.8). Catalysed by mannose-6-phosphate isomerase: manA (E4343_04805).
D-Mannose 6-phosphate <=> D-Mannose 1-phosphate (R01818, EC 5.4.2.8). Catalysed by phosphomannomutase: cpsG (E4343_08160).
D-Mannose 1-phosphate <=> GDP-mannose. GTP + D-Mannose 1-phosphate <=> Diphosphate + GDP-mannose (R00885, EC 2.7.7.13). Catalysed by mannose-1-phosphate guanylyltransferase: E4343_08165.
Glycine <=> 5-Aminolevulinate. Succinyl-CoA + Glycine <=> 5-Aminolevulinate + CoA + CO2 (R00830, EC 2.3.1.37). Catalysed by 5-aminolevulinate synthase: hemA (E4343_07035).
Anthraniloyl-CoA <=> 2-Methylquinolin-4-ol. Anthraniloyl-CoA + 2 Malonyl-CoA <=> 2-Methylquinolin-4-ol + 3 CO2 + 3 CoA (R12049, EC 2.3.1.-). Catalysed by acyl carrier protein: E4343_12045.
Indoleglycerol phosphate <=> Indole. Indoleglycerol phosphate <=> Indole + D-Glyceraldehyde 3-phosphate (R02340, EC 4.2.1.20). Catalysed by tryptophan synthase alpha chain: trpA; tryptophan synthase beta chain: trpB.
L-Methionine <=> S-Adenosyl-L-methionine. Orthophosphate + Diphosphate + S-Adenosyl-L-methionine <=> ATP + L-Methionine + H2O (R00177, EC 2.5.1.6). Catalysed by S-adenosylmethionine synthetase: metK (E4343_20510).
L-4-Hydroxyphenylglycine + L-Arginine + L-Serine <=> Nocardicin G. 5 ATP + 3 L-4-Hydroxyphenylglycine + L-Arginine + L-Serine + H2O <=> 5 AMP + 5 Diphosphate + Nocardicin G + L-4-Hydroxyphenylglycyl-L-arginine (R10880). Catalysed by MbtH protein: E4343_23560.
Prephenate <=> L-Arogenate. Oxaloacetate + L-Arogenate <=> L-Aspartate + Prephenate (R01731, EC 2.6.1.57). Catalysed by aromatic-amino-acid transaminase: E4343_00580, E4343_18560.
L-Arogenate <=> L-Phenylalanine. L-Arogenate <=> L-Phenylalanine + H2O + CO2 (R00691, EC 4.2.1.51, 4.2.1.91). Catalysed by cyclohexadienyl dehydratase: E4343_18550; chorismate mutase / prephenate dehydratase: pheA.
L-Lysine <=> Cadaverine. L-Lysine <=> Cadaverine + CO2 (R00462, EC 4.1.1.18). Catalysed by lysine decarboxylase: E4343_21565, E4343_21595.
L-Glutamate + L-Cysteine => gamma-L-Glutamyl-L-cysteine. ATP + L-Glutamate + L-Cysteine <=> ADP + Orthophosphate + gamma-L-Glutamyl-L-cysteine (R00894, EC 6.3.2.2). Catalysed by glutamate---cysteine ligase: gshA (E4343_12300).
trans,trans-Farnesyl diphosphate <=> di-trans,poly-cis-Undecaprenyl diphosphate. trans,trans-Farnesyl diphosphate + 8 Isopentenyl diphosphate <=> di-trans,poly-cis-Undecaprenyl diphosphate + 8 Diphosphate (R06447, EC 2.5.1.31). Catalysed by undecaprenyl diphosphate synthase: ispU (E4343_21505).
trans,trans-Farnesyl diphosphate <=> all-trans-Octaprenyl diphosphate. trans,trans-Farnesyl diphosphate + 5 Isopentenyl diphosphate <=> all-trans-Octaprenyl diphosphate + 5 Diphosphate (R09248, EC 2.5.1.90). Catalysed by octaprenyl-diphosphate synthase: ispB (E4343_14300).
Acyl-carrier protein + Malonyl-CoA <=> Malonyl-[acyl-carrier protein]. Malonyl-CoA + Acyl-carrier protein <=> CoA + Malonyl-[acyl-carrier protein] (R01626, EC 2.3.1.39). Catalysed by [acyl-carrier-protein] S-malonyltransferase: fabD (E4343_06630).
Acetyl-CoA <=> Malonyl-CoA. ATP + Acetyl-CoA + HCO3- <=> ADP + Orthophosphate + Malonyl-CoA (R00742, EC 6.4.1.2). Catalysed by acetyl-CoA carboxylase, biotin carboxylase subunit: accC (E4343_18690); acetyl-CoA carboxylase carboxyl transferase subunit alpha: accA (E4343_21560); acetyl-CoA carboxylase carboxyl transferase subunit beta: accD (E4343_24105); acetyl-CoA carboxylase biotin carboxyl carrier protein: accB (E4343_18695).
Acetate <=> Acetyl-CoA. ATP + Acetate + CoA <=> AMP + Diphosphate + Acetyl-CoA (R00235, EC 6.2.1.1). Catalysed by acetyl-CoA synthetase: acs (E4343_14695).
Propanoyl-CoA + Acetyl-CoA <=> 2-Methylacetoacetyl-CoA. Propanoyl-CoA + Acetyl-CoA <=> CoA + 2-Methylacetoacetyl-CoA (R00927, EC 2.3.1.16). Catalysed by acetyl-CoA acyltransferase: fadA, fadI.
cis-beta-D-Glucosyl-2-hydroxycinnamate <=> cis-2-Hydroxycinnamate. cis-beta-D-Glucosyl-2-hydroxycinnamate + H2O <=> cis-2-Hydroxycinnamate + D-Glucose (R04998, EC 3.2.1.21). Catalysed by beta-glucosidase: bglX (E4343_09300).
Acetaldehyde <=> Acetate. Acetaldehyde + NADP+ + H2O <=> Acetate + NADPH + H+ (R00711, EC 1.2.1.-). Catalysed by aldehyde dehydrogenase: E4343_04120.
Malonyl-CoA <=> Dodecanoyl-[acyl-carrier protein]. Malonyl-CoA + Acetyl-CoA <=> Dodecanoyl-[acyl-carrier protein] (R11671). Catalysed by 3-oxoacyl-[acyl-carrier protein] reductase: fabG (E4343_06625), fabG (E4343_11990), E4343_13540, E4343_15660, E4343_15690, E4343_18600, E4343_21820; [acyl-carrier-protein] S-malonyltransferase: fabD.
L-Aspartate <=> Oxaloacetate. L-Aspartate + 2-Oxoglutarate <=> Oxaloacetate + L-Glutamate (R00355, EC 2.6.1.1). Catalysed by aspartate aminotransferase: E4343_07490.
Oxaloacetate <=> Phosphoenolpyruvate. ATP + Oxaloacetate <=> ADP + Phosphoenolpyruvate + CO2 (R00341, EC 4.1.1.49). Catalysed by phosphoenolpyruvate carboxykinase (ATP): pckA (E4343_05715), pckA (E4343_17675).
Phosphoenolpyruvate + Glycerone <=> Pyruvate + Glycerone phosphate (R01012, EC 2.7.1.121). Catalysed by phosphoenolpyruvate---glycerone phosphotransferase subunit DhaK: dhaK (E4343_19425).
Pyruvate <=> Phosphoenolpyruvate. ATP + Pyruvate + H2O <=> AMP + Phosphoenolpyruvate + Orthophosphate (R00199, EC 2.7.9.2). Catalysed by pyruvate, water dikinase: ppsA (E4343_05335).
Pyruvate <=> Phosphoenolpyruvate. ATP + Pyruvate <=> ADP + Phosphoenolpyruvate (R00200, EC 2.7.1.40). Catalysed by pyruvate kinase: pyk (E4343_02220), pykF (E4343_05265).
Pyruvate <=> Acetyl-CoA. Pyruvate + CoA + NAD+ <=> Acetyl-CoA + CO2 + NADH + H+ (R00209, EC 1.2.1.104). Catalysed by pyruvate dehydrogenase E1 component: aceE (E4343_20320); dihydrolipoyl dehydrogenase: E4343_16920, lpdA; pyruvate dehydrogenase E2 component (dihydrolipoyllysine-residue acetyltransferase): aceF (E4343_20325).
Pyruvate <=> Acetyl-CoA. 2 Reduced ferredoxin + Acetyl-CoA + CO2 + 2 H+ <=> 2 Oxidized ferredoxin + Pyruvate + CoA (R01196, EC 1.2.7.1). Catalysed by pyruvate-ferredoxin/flavodoxin oxidoreductase: nifJ (E4343_03200).
4-Coumarate <=> 4-Hydroxystyrene. 4-Coumarate <=> 4-Hydroxystyrene + CO2 (R02952, EC 4.1.1.102). Catalysed by flavin prenyltransferase: E4343_24130.
Sinapyl alcohol <=> Syringyl lignin (R03919, EC 1.11.1.21). Catalysed by catalase-peroxidase: katG (E4343_00045).
L-Tyrosine <=> 3-(4-Hydroxyphenyl)pyruvate. L-Tyrosine + 2-Oxoglutarate <=> 3-(4-Hydroxyphenyl)pyruvate + L-Glutamate (R00734, EC 2.6.1.1, 2.6.1.57, 2.6.1.9). Catalysed by aspartate aminotransferase: E4343_07490; histidinol-phosphate aminotransferase: hisC; aromatic-amino-acid transaminase: E4343_00580, E4343_18560.
Coniferyl alcohol <=> Guaiacyl lignin (R02596, EC 1.11.1.21). Catalysed by catalase-peroxidase: katG.
4-Coumaryl alcohol <=> p-Hydroxyphenyl lignin (R04007, EC 1.11.1.21). Catalysed by catalase-peroxidase: katG.
Dimethylallyl diphosphate <=> tRNA containing 6-isopentenyladenosine. Dimethylallyl diphosphate + tRNA adenine <=> Diphosphate + tRNA containing 6-isopentenyladenosine (R01122, EC 2.5.1.75). Catalysed by tRNA dimethylallyltransferase: miaA (E4343_14515).
Dimethylallyl diphosphate <=> 1-Hydroxy-2-methyl-2-butenyl 4-diphosphate. Dimethylallyl diphosphate + 2 Oxidized ferredoxin + H2O <=> 1-Hydroxy-2-methyl-2-butenyl 4-diphosphate + 2 Reduced ferredoxin + 2 H+ (R08210, EC 1.17.7.4). Catalysed by 4-hydroxy-3-methylbut-2-en-1-yl diphosphate reductase: ispH.
Menaquinone <=> Menaquinol. Menaquinone + H+ + NADH <=> Menaquinol + NAD+ (R02964, EC 1.6.5.2). Catalysed by NAD(P)H dehydrogenase (quinone): wrbA (E4343_07120), E4343_10400.
Isochorismate <=> (2S,3S)-2,3-Dihydro-2,3-dihydroxybenzoate. Isochorismate + H2O <=> (2S,3S)-2,3-Dihydro-2,3-dihydroxybenzoate + Pyruvate (R03037, EC 3.3.2.1). Catalysed by bifunctional isochorismate lyase / aryl carrier protein: E4343_23605.
(2S,3S)-2,3-Dihydro-2,3-dihydroxybenzoate <=> 2,3-Dihydroxybenzoate. (2S,3S)-2,3-Dihydro-2,3-dihydroxybenzoate + NAD+ <=> 2,3-Dihydroxybenzoate + NADH + H+ (R01505, EC 1.3.1.28). Catalysed by 2,3-dihydro-2,3-dihydroxybenzoate dehydrogenase: dhbA (E4343_23610).
2,3-Dihydroxybenzoate <=> Enterochelin. 6 ATP + 3 2,3-Dihydroxybenzoate + 3 L-Serine <=> Enterochelin + 6 AMP + 6 Diphosphate (R07644, EC 6.3.2.14). Catalysed by bifunctional isochorismate lyase / aryl carrier protein: E4343_23605; enterobactin synthetase component D / holo-[acyl-carrier protein] synthase: E4343_00200; 2,3-dihydroxybenzoate---[aryl-carrier protein] ligase: entE (E4343_23600); L-serine---[L-seryl-carrier protein] ligase: E4343_11595, E4343_23565.
Isochorismate <=> Salicylate. Isochorismate <=> Salicylate + Pyruvate (R06602, EC 4.2.99.21). Catalysed by isochorismate pyruvate lyase: E4343_23195.
Phylloquinol <=> Phylloquinone. Phylloquinone + NADH + H+ <=> Phylloquinol + NAD+ (R03816, EC 1.6.5.2). Catalysed by NAD(P)H dehydrogenase (quinone): wrbA, E4343_10400.
(S)-2-Acetolactate <=> (R)-Acetoin. (S)-2-Acetolactate <=> (R)-Acetoin + CO2 (R02948, EC 4.1.1.5). Catalysed by acetolactate decarboxylase: budA (E4343_23535).
Diacetyl <=> (S)-Acetoin. Diacetyl + NADH + H+ <=> (S)-Acetoin + NAD+ (R09078, EC 1.1.1.304). Catalysed by meso-butanediol dehydrogenase / (S,S)-butanediol dehydrogenase / diacetyl reductase: E4343_05900.
L-Valine <=> 3-Methyl-2-oxobutanoic acid. L-Valine + Pyruvate <=> 3-Methyl-2-oxobutanoic acid + L-Alanine (R01215, EC 2.6.1.66). Catalysed by valine--pyruvate aminotransferase: E4343_16005; alanine-synthesizing transaminase: E4343_24215.
2-Oxoglutarate <=> Succinyl-CoA. 2-Oxoglutarate + CoA + NAD+ <=> Succinyl-CoA + CO2 + NADH + H+ (R08549, EC 1.2.1.105). Catalysed by 2-oxoglutarate dehydrogenase E1 component: sucA (E4343_09925); dihydrolipoyl dehydrogenase: E4343_16920, lpdA; 2-oxoglutarate dehydrogenase E2 component (dihydrolipoamide succinyltransferase): odhB (E4343_09920).
L-Glutamate <=> 2-Oxoglutarate. 2 L-Glutamate + NADP+ <=> L-Glutamine + 2-Oxoglutarate + NADPH + H+ (R00114, EC 1.4.1.13). Catalysed by glutamate synthase (NADPH) large chain: gltB (E4343_19050); glutamate synthase (NADPH) small chain: E4343_19045.
L-Glutamate <=> L-Glutamyl 5-phosphate. ATP + L-Glutamate <=> ADP + L-Glutamyl 5-phosphate (R00239, EC 2.7.2.11). Catalysed by glutamate 5-kinase: proB (E4343_11660).
L-Glutamate <=> N-Acetyl-L-glutamate. Acetyl-CoA + L-Glutamate <=> CoA + N-Acetyl-L-glutamate (R00259, EC 2.3.1.1). Catalysed by amino-acid N-acetyltransferase: E4343_21355.
N-Acetyl-L-glutamate <=> N-Acetyl-L-glutamate 5-phosphate. ATP + N-Acetyl-L-glutamate <=> ADP + N-Acetyl-L-glutamate 5-phosphate (R02649, EC 2.7.2.8). Catalysed by acetylglutamate kinase: argB (E4343_16905).
L-Glutamate + L-Aspartate 4-semialdehyde <=> 2-Oxoglutarate + L-2,4-Diaminobutanoate (R06977, EC 2.6.1.76). Catalysed by diaminobutyrate-2-oxoglutarate transaminase: E4343_04070.
Links L-2,4-Diaminobutanoate and 1,3-Diaminopropane. L-2,4-Diaminobutanoate <=> 1,3-Diaminopropane + CO2 (R07650, EC 4.1.1.86). Catalysed by L-2,4-diaminobutyrate decarboxylase: E4343_04075.
Uroporphyrinogen I <=> Coproporphyrinogen I. Uroporphyrinogen I <=> Coproporphyrinogen I + 4 CO2 (R04972, EC 4.1.1.37). Catalysed by uroporphyrinogen decarboxylase: hemE.
Heme <=> Heme O. Heme + H2O + trans,trans-Farnesyl diphosphate <=> Heme O + Diphosphate (R07411, EC 2.5.1.141). Catalysed by heme o synthase: cyoE (E4343_11025).
3-Phospho-D-glycerate <=> 3-Phospho-D-glyceroyl phosphate. ATP + 3-Phospho-D-glycerate <=> ADP + 3-Phospho-D-glyceroyl phosphate (R01512, EC 2.7.2.3). Catalysed by phosphoglycerate kinase: E4343_20665.
3-Phospho-D-glycerate <=> 3-Phosphonooxypyruvate. 3-Phospho-D-glycerate + NAD+ <=> 3-Phosphonooxypyruvate + NADH + H+ (R01513, EC 1.1.1.95). Catalysed by D-3-phosphoglycerate dehydrogenase / 2-oxoglutarate reductase: serA (E4343_20775).
L-Serine <=> Pyruvate. L-Serine <=> Pyruvate + Ammonia (R00220, EC 4.3.1.17, 4.3.1.19). Catalysed by L-serine dehydratase: sdaA (E4343_02005), E4343_07975; threonine dehydratase: E4343_07930, E4343_16085, ilvA (E4343_17065).
L-Serine <=> O-Phospho-L-serine. O-Phospho-L-serine + H2O <=> L-Serine + Orthophosphate (R00582, EC 3.1.3.3). Catalysed by phosphoserine phosphatase: E4343_13305.
O-Phospho-L-serine <=> 3-Phosphonooxypyruvate. O-Phospho-L-serine + 2-Oxoglutarate <=> 3-Phosphonooxypyruvate + L-Glutamate (R04173, EC 2.6.1.52). Catalysed by phosphoserine aminotransferase: serC (E4343_07605).
L-Serine <=> L-Cysteine. L-Serine + Hydrogen sulfide <=> L-Cysteine + H2O (R00891, EC 4.2.1.22). Catalysed by cystathionine beta-synthase: E4343_07985.
L-Serine <=> L-Cystathionine. L-Serine + L-Homocysteine <=> L-Cystathionine + H2O (R01290, EC 4.2.1.22). Catalysed by cystathionine beta-synthase: E4343_07985.
L-Cystathionine <=> L-Cysteine. L-Cystathionine + H2O <=> L-Cysteine + Ammonia + 2-Oxobutanoate (R01001, EC 4.4.1.1). Catalysed by cystathionine gamma-lyase: E4343_07990.
L-Cystathionine <=> L-Homocysteine. L-Cystathionine + H2O <=> L-Homocysteine + Ammonia + Pyruvate (R01286, EC 4.4.1.13). Catalysed by cysteine-S-conjugate beta-lyase: metC (E4343_19705); cysteine-S-conjugate beta-lyase: E4343_02115, E4343_04845, E4343_22650.
L-Homocysteine <=> L-Methionine. 5-Methyltetrahydrofolate + L-Homocysteine <=> Tetrahydrofolate + L-Methionine (R00946, EC 2.1.1.13). Catalysed by 5-methyltetrahydrofolate--homocysteine methyltransferase: metH (E4343_18335).
2-(2'-Methylthio)ethylmalic acid <=> 3-(2'-Methylthio)ethylmalic acid (R08620, EC 4.2.1.170). Catalysed by 3-isopropylmalate/(R)-2-methylmalate dehydratase large subunit: leuC.
2-Oxo-5-methylthiopentanoic acid <=> Homomethionine. 2-Oxo-5-methylthiopentanoic acid + L-Amino acid <=> Homomethionine + 2-Oxo acid (R08622, EC 2.6.1.-). Catalysed by branched-chain amino acid aminotransferase: E4343_17055.
L-Homocysteine <=> L-Methionine. 5-Methyltetrahydropteroyltri-L-glutamate + L-Homocysteine <=> Tetrahydropteroyltri-L-glutamate + L-Methionine (R04405, EC 2.1.1.14). Catalysed by 5-methyltetrahydropteroyltriglutamate--homocysteine methyltransferase: E4343_00115, metE (E4343_15050).
L-Homocysteine <=> L-Methionine. S-Methyl-L-methionine + L-Homocysteine <=> 2 L-Methionine (R11063, EC 2.1.1.10). Catalysed by homocysteine S-methyltransferase: mmuM (E4343_23340).
2-Phospho-D-glycerate <=> Phosphoenolpyruvate. 2-Phospho-D-glycerate <=> Phosphoenolpyruvate + H2O (R00658, EC 4.2.1.11). Catalysed by enolase 1/2/3: E4343_12590.
2-Phospho-D-glycerate <=> 3-Phospho-D-glycerate (R01518, EC 5.4.2.11, 5.4.2.12). Catalysed by 2,3-bisphosphoglycerate-dependent phosphoglycerate mutase: gpmA (E4343_09790); 2,3-bisphosphoglycerate-independent phosphoglycerate mutase: gpmM (E4343_16710); 2,3-bisphosphoglycerate-dependent phosphoglycerate mutase: gpmB (E4343_13245).
Ammonia <=> L-Glutamine. L-Glutamine + H2O <=> L-Glutamate + Ammonia (R00256, EC 3.5.1.2, 6.3.5.5). Catalysed by glutaminase: glsB (E4343_20175); carbamoyl-phosphate synthase large subunit: carB; carbamoyl-phosphate synthase small subunit: E4343_13045.
L-Proline <=> (S)-1-Pyrroline-5-carboxylate. L-Proline + NAD+ <=> (S)-1-Pyrroline-5-carboxylate + NADH + H+ (R01248, EC 1.5.1.2). Catalysed by pyrroline-5-carboxylate reductase: E4343_20210.
L-Proline <=> (S)-1-Pyrroline-5-carboxylate. L-Proline + NADP+ <=> (S)-1-Pyrroline-5-carboxylate + NADPH + H+ (R01251, EC 1.5.1.2). Catalysed by pyrroline-5-carboxylate reductase: E4343_20210.
L-Proline <=> (S)-1-Pyrroline-5-carboxylate. L-Proline + Quinone <=> (S)-1-Pyrroline-5-carboxylate + Hydroquinone (R01253, EC 1.5.5.2). Catalysed by RHH-type transcriptional regulator, proline utilization regulon repressor / proline dehydrogenase / delta 1-pyrroline-5-carboxylate dehydrogenase: putA (E4343_01375).
ATP + Glycerol <=> ADP + sn-Glycerol 3-phosphate (R00847, EC 2.7.1.30). Catalysed by glycerol kinase: E4343_02640, E4343_16815.
Links Glycerol and Glycerone. Glycerol + NAD+ <=> Glycerone + NADH + H+ (R01034, EC 1.1.1.6). Catalysed by glycerol dehydrogenase: E4343_19420.
Phosphatidate <=> CDP-diacylglycerol. CDP-diacylglycerol + H2O <=> CMP + Phosphatidate (R01797, EC 3.6.1.26). Catalysed by CDP-diacylglycerol pyrophosphatase: E4343_17115.
CDP-diacylglycerol <=> Phosphatidylserine. CDP-diacylglycerol + L-Serine <=> CMP + Phosphatidylserine (R01800, EC 2.7.8.8). Catalysed by CDP-diacylglycerol---serine O-phosphatidyltransferase: pssA (E4343_21710).
Phosphatidylserine <=> Phosphatidylethanolamine. Phosphatidylserine <=> Phosphatidylethanolamine + CO2 (R02055, EC 4.1.1.65). Catalysed by phosphatidylserine decarboxylase: psd (E4343_14570).
Phosphatidate <=> CDP-diacylglycerol. CTP + Phosphatidate <=> Diphosphate + CDP-diacylglycerol (R01799, EC 2.7.7.41). Catalysed by phosphatidate cytidylyltransferase: cdsA (E4343_21510).
Phosphatidate <=> 1-Acyl-sn-glycerol 3-phosphate. Phosphatidate + CoA <=> 1-Acyl-sn-glycerol 3-phosphate + Acyl-CoA (R02241, EC 2.3.1.51). Catalysed by 1-acyl-sn-glycerol-3-phosphate acyltransferase: E4343_19495.
Phosphatidylcholine <=> 1,2-Diacyl-sn-glycerol. Phosphatidylcholine + H2O <=> 1,2-Diacyl-sn-glycerol + Choline phosphate (R01312, EC 3.1.4.3). Catalysed by phospholipase C: E4343_19765.
1,2-Diacyl-sn-glycerol <=> Phosphatidate. ATP + 1,2-Diacyl-sn-glycerol <=> ADP + Phosphatidate (R02240, EC 2.7.1.107). Catalysed by diacylglycerol kinase (ATP): E4343_18480.
Phosphatidylcholine <=> (9Z,12Z,15Z)-Octadecatrienoic acid. Phosphatidylcholine + H2O <=> 1-Acyl-sn-glycero-3-phosphocholine + (9Z,12Z,15Z)-Octadecatrienoic acid (R07859, EC 3.1.1.4). Catalysed by phospholipase A1/A2: pldA (E4343_15305).
Phosphatidylcholine <=> (9Z,12Z,15Z)-Octadecatrienoic acid. Phosphatidylcholine + H2O <=> 2-Acyl-sn-glycero-3-phosphocholine + (9Z,12Z,15Z)-Octadecatrienoic acid (R07860, EC 3.1.1.32). Catalysed by phospholipase A1/A2: pldA.
Phosphatidylethanolamine <=> 1,2-Diacyl-sn-glycerol. Phosphatidylethanolamine + H2O <=> 1,2-Diacyl-sn-glycerol + Ethanolamine phosphate (R02052, EC 3.1.4.3). Catalysed by phospholipase C: E4343_19765.
ADP <=> ATP. ATP + NDP <=> ADP + Nucleoside triphosphate (R00331, EC 2.7.4.6). Catalysed by nucleoside-diphosphate kinase: E4343_22675.
L-Glutamate 5-semialdehyde <=> L-Glutamyl 5-phosphate. L-Glutamate 5-semialdehyde + Orthophosphate + NADP+ <=> L-Glutamyl 5-phosphate + NADPH + H+ (R03313, EC 1.2.1.41). Catalysed by glutamate-5-semialdehyde dehydrogenase: proA (E4343_11655).
N-Acetyl-L-glutamate 5-semialdehyde <=> N-Acetyl-L-glutamate 5-phosphate. N-Acetyl-L-glutamate 5-semialdehyde + Orthophosphate + NADP+ <=> N-Acetyl-L-glutamate 5-phosphate + NADPH + H+ (R03443, EC 1.2.1.38). Catalysed by N-acetyl-gamma-glutamyl-phosphate reductase: argC (E4343_16900).
